317018.4 (emmamglass/ProbioticsAndWomensHealth): Benzoate degradation
Organism: Nesterenkonia sandarakina
19 reactions and 26 genes.
The model file names no subsystems; reactions are grouped by the subsystem or pathway that their identifiers have in BiGG, VMH, KEGG or MetaCyc, so a group may be only a fragment of its pathway.
Identifiers like cck:Ccar_13930 are KEGG genes, often of other species, which seem to stand in for this genome's matching genes.

1. 4-Hydroxy-4-Methyl-2-Oxoglutarate Pyruvate-Lyase (Pyruvate-Forming) (rxn00004_c), EC 4.1.3.17
   Parapyruvate ⇌ 2 Pyruvate  (cytosol)
   Genes: cck:Ccar_13930

2. 4-Carboxy-4-Hydroxy-2-Oxoadipate Oxaloacetate-Lyase (Pyruvate-Forming) (rxn00255_c), EC 4.1.3.17
   4-Carboxy-4-hydroxy-2-oxoadipate ⇌ Pyruvate + Oxaloacetate  (cytosol)
   Genes: cck:Ccar_13930

3. (S)-3-Hydroxybutanoyl-CoA:NADP+ oxidoreductase (rxn34632_c), EC 1.1.1.157
   NADPH + H+ + Acetoacetyl-CoA ⇌ NADP + (S)-3-Hydroxybutyryl-CoA  (cytosol)
   Genes: kfv:AS188_15775 or svi:Svir_28730 or kfv:AS188_15805 or mick:B1A86_00010050

4. Catechol:oxygen 2,3-oxidoreductase(decyclizing) (rxn00587_c), EC 1.13.11.2
   Catechol + O2 → 2-Hydroxymuconic semialdehyde + H+  (cytosol)
   Genes: blut:EW640_09480

5. 2,3-dihydroxybenzenesulfonate 2,3-dioxygenase (rxn07602_c), EC 1.13.11.2
   3-Sulfocatechol + H2O + O2 → 2-Hydroxymuconate + 2 H+ + Sulfite  (cytosol)
   Genes: blut:EW640_09480

6. 2-Hydroxy-4-oxobutane-1,2,4-tricarboxylate 2,3-hydro-lyase (rxn03089_c), EC 4.2.1.83
   4-Carboxy-4-hydroxy-2-oxoadipate ⇌ 4-Oxalomesaconate + H2O  (cytosol)
   Genes: scw:TU94_29770 or gct:GC56T3_2841

7. 4-Hydroxybenzoate,Nadph:Oxygen Oxidoreductase (3-Hydroxylating) (rxn00962_c), EC 1.14.13.2, 1.14.13.33
   NADPH + O2 + H+ + 4-Hydroxybenzoate → Protocatechuate + H2O + NADP  (cytosol)
   Genes: kfv:AS188_14115

8. Protocatechuate:oxygen 3,4-oxidoreductase (decyclizing) (rxn01192_c), EC 1.13.11.3
   O2 + Protocatechuate → 3-Carboxy-cis,cis-muconate + 2 H+  (cytosol)
   Genes: gar:AOZ07_02310 or kpl:KPaMU14_09975

9. Protocatechuate:oxygen 4,5-oxidoreductase (decyclizing) (rxn01193_c), EC 1.13.11.8
   O2 + Protocatechuate → 4-Carboxy-2-hydroxymuconate semialdehyde + H+  (cytosol)
   Genes: arn:CGK93_10095

10. 4-Carboxymuconolactone carboxy-lyase (rxn02483_c), EC 4.1.1.44
   4-Carboxymuconolactone + H+ → CO2 + 3-oxoadipate-enol-lactone  (cytosol)
   Genes: gsu:GSU1313 or glu:F0M17_01880

11. 4-Carboxymethylbut-3-en-4-olide enol-lactonohydrolase (rxn02144_c), EC 3.1.1.24
   3-oxoadipate-enol-lactone + H2O ⇌ H+ + 3-Oxoadipate  (cytosol)
   Genes: hru:Halru_2516 or sauo:BV401_01770 or glu:F0M17_01885 or mmi:MMAR_0086

12. 3-oxoadipate:NADP+ oxidoreductase (rxn02142_c), EC 1.3.1.32
   3-Oxoadipate + NADP ⇌ Maleylacetate + NADPH + H+  (cytosol)
   Genes: ary:ATC04_18330

13. 3-oxoadipate:NAD+ oxidoreductase (rxn02141_c), EC 1.3.1.32
   3-Oxoadipate + NAD ⇌ Maleylacetate + NADH + H+  (cytosol)
   Genes: ary:ATC04_18330

14. Succinyl-CoA:3-oxoadipate CoA-transferase (rxn02143_c), EC 2.8.3.6
   Succinyl-CoA + 3-Oxoadipate ⇌ Succinate + 3-Oxoadipyl-CoA  (cytosol)
   Genes: arth:C3B78_19145 or ars:ADJ73_06025

15. 2-Carboxy-2,5-dihydro-5-oxofuran-2-acetate lyase (decyclizing) (rxn02369_c), EC 5.5.1.2
   4-Carboxymuconolactone → H+ + 3-Carboxy-cis,cis-muconate  (cytosol)
   Genes: nae:BHE16_09930

16. 3-hydroxypimeloyl-CoA:NAD+ oxidoreductase (rxn03617_c), EC 1.1.1.259
   3-Hydroxypimelyl-CoA + NAD ⇌ 3-Ketopimelyl-CoA + NADH + H+  (cytosol)
   Genes: bbw:BDW_06800

17. dicarboxylate 3oxoacyl-coa thiolase (c7:0) (rxn03866_c), EC 2.3.1.-
   3-Ketopimelyl-CoA + CoA ⇌ Acetyl-CoA + Glutaryl-CoA  (cytosol)
   Genes: acry:AC20117_01625 or cef:CE0673

18. 4-Carboxy-2-Hydroxymuconate Semialdehyde Hemiacetal:Nadp+ 2-Oxidoreductase (rxn02982_c), EC 1.1.1.312, 1.2.1.45
   2-Hydroxy-2-hydropyrone-4,6-dicarboxylate + NADP ⇌ NADPH + H+ + 2-Pyrone-4,6-dicarboxylate  (cytosol)
   Genes: maur:BOH66_06350

19. 2-Hydroxy-2-hydropyrone-4,6-dicarboxylate:NAD+ 6-oxidoreductase (rxn02981_c), EC 1.1.1.312, 1.2.1.45
   2-Hydroxy-2-hydropyrone-4,6-dicarboxylate + NAD ⇌ NADH + H+ + 2-Pyrone-4,6-dicarboxylate  (cytosol)
   Genes: maur:BOH66_06350